Glycerophospholipid metabolism in Rhodococcus rhodochrous ATCC 17895 (part 2 of 2)
Subsystem of AGORA2 Rhodococcus rhodochrous ATCC 17895, a genome-scale metabolic model of Rhodococcus rhodochrous ATCC 17895, version 2.01. It holds 154 reactions and 28 genes.

81. anteisoheptadecanoyl-phosphatidylserine decarboxylase, EC 4.1.1.65
   H+ + Phosphatidylserine (14-methyl-hexadecanoyl, anteiso-C17) → CO2 + Phosphatidylethanolamine (14-methyl-hexadecanoyl, anteiso-C17)  (cytosol)
   Genes: L299_RS0121460

82. anteisoheptadecanoyl-phosphatidic acid phosphatase, EC 3.1.3.4
   H2O + 1,2-dianteisoheptadecanoyl-sn-glycerol 3-phosphate (14-methyl-hexadecanoyl, anteiso-C17) → 1,2-Dianteisoheptadecanoyl-sn-glycerol + phosphate  (cytosol)

83. anteisoheptadecanoyl-UDP-glucosyltransferase (monoglucosyl)
   1,2-Dianteisoheptadecanoyl-sn-glycerol + UDPglucose ⇌ H+ + Monoglucosyl-1,2 dianteisoheptadecanoylglycerol + UDP  (cytosol)

84. anteisoheptadecanoyl-UDP-glucosyltransferase (diglucosyl)
   Monoglucosyl-1,2 dianteisoheptadecanoylglycerol + UDPglucose ⇌ Diglucosyl-1,2 dianteisoheptadecanoylglycerol + H+ + UDP  (cytosol)

85. isotetradecanoyl-glycerol-3-phosphate O-acyltransferase, EC 2.3.1.15
   Glycerol 3-phosphate + H+ + fa1coa,Iso-C14:0 CoA Isotetradecanoyl-CoA → 1-isotetradecanoyl-sn-glycerol 3-phosphate (12-methyl-tridecanoyl, iso-C14) + CoA  (cytosol)
   Genes: L299_RS0124780

86. isotetradecanoyl-1-acylglycerol-3-phosphate O-acyltransferase, EC 2.3.1.51
   1-isotetradecanoyl-sn-glycerol 3-phosphate (12-methyl-tridecanoyl, iso-C14) + fa1coa,Iso-C14:0 CoA Isotetradecanoyl-CoA → CoA + H+ + 1,2-diisotetradecanoyl-sn-glycerol 3-phosphate (12-methyl-tridecanoyl, iso-C14)  (cytosol)
   Genes: L299_RS0110205 or L299_RS0125900 or L299_RS0130330 or L299_RS0107780 or L299_RS0124785 or L299_RS0130335

87. isotetradecanoyl-phosphatidate cytidylyltransferase, EC 2.7.7.41
   CTP + H+ + 1,2-diisotetradecanoyl-sn-glycerol 3-phosphate (12-methyl-tridecanoyl, iso-C14) → CDP-1,2-diisotetradecanoylglycerol (12-methyl-tridecanoyl, iso-C14) + Diphosphate  (cytosol)
   Genes: L299_RS0107260

88. isotetradecanoyl-CDPdiacylglycerolsn-glycerol-3-phosphate 3-phosphatidyltransferase, EC 2.7.8.5
   CDP-1,2-diisotetradecanoylglycerol (12-methyl-tridecanoyl, iso-C14) + Glycerol 3-phosphate → CMP + H+ + Phosphatidylglycerophosphate (12-methyltridecanoyl, iso-C14)  (cytosol)
   Genes: L299_RS0110530 or L299_RS0118760 or L299_RS0102010

89. isotetradecanoyl-CDPdiacylglycerol-serine O-phosphatidyltransferase, EC 2.7.8.8
   CDP-1,2-diisotetradecanoylglycerol (12-methyl-tridecanoyl, iso-C14) + L-serine → CMP + H+ + Phosphatidylserine (12-methyl-tridecanoyl, iso-C14)  (cytosol)
   Genes: L299_RS0121455

90. isotetradecanoyl-phosphatidylserine decarboxylase, EC 4.1.1.65
   H+ + Phosphatidylserine (12-methyl-tridecanoyl, iso-C14) → CO2 + Phosphatidylethanolamine (12-methyl-tridecanoyl, iso-C14)  (cytosol)
   Genes: L299_RS0121460

91. isopentadecanoyl-glycerol-3-phosphate O-acyltransferase, EC 2.3.1.15
   Glycerol 3-phosphate + H+ + fa3coa,Iso-C15:0 CoA Isopentadecanoyl-CoA → 1-isopentadecanoyl-sn-glycerol 3-phosphate (13-methyl-tetradecanoyl, iso-C15) + CoA  (cytosol)
   Genes: L299_RS0124780

92. isopentadecanoyl-1-acylglycerol-3-phosphate O-acyltransferase, EC 2.3.1.51
   1-isopentadecanoyl-sn-glycerol 3-phosphate (13-methyl-tetradecanoyl, iso-C15) + fa3coa,Iso-C15:0 CoA Isopentadecanoyl-CoA → CoA + H+ + 1,2-diisopentadecanoyl-sn-glycerol 3-phosphate (13-methyl-tetradecanoyl, iso-C15)  (cytosol)
   Genes: L299_RS0110205 or L299_RS0130330 or L299_RS0107780 or L299_RS0124785 or L299_RS0125900 or L299_RS0130335

93. isopentadecanoyl-phosphatidate cytidylyltransferase, EC 2.7.7.41
   CTP + H+ + 1,2-diisopentadecanoyl-sn-glycerol 3-phosphate (13-methyl-tetradecanoyl, iso-C15) → CDP-1,2-diisopentadecanoylglycerol (13-methyl-tetradecanoyl, iso-C15) + Diphosphate  (cytosol)
   Genes: L299_RS0107260

94. isopentadecanoyl-CDPdiacylglycerolsn-glycerol-3-phosphate 3-phosphatidyltransferase, EC 2.7.8.5
   CDP-1,2-diisopentadecanoylglycerol (13-methyl-tetradecanoyl, iso-C15) + Glycerol 3-phosphate → CMP + H+ + Phosphatidylglycerophosphate (13-methyltetradecanoyl, iso-C15)  (cytosol)
   Genes: L299_RS0110530 or L299_RS0118760 or L299_RS0102010

95. isopentadecanoyl-CDPdiacylglycerol-serine O-phosphatidyltransferase, EC 2.7.8.8
   CDP-1,2-diisopentadecanoylglycerol (13-methyl-tetradecanoyl, iso-C15) + L-serine → CMP + H+ + Phosphatidylserine (13-methyl-tetradecanoyl, iso-C15)  (cytosol)
   Genes: L299_RS0121455

96. isopentadecanoyl-phosphatidylserine decarboxylase, EC 4.1.1.65
   H+ + Phosphatidylserine (13-methyl-tetradecanoyl, iso-C15) → CO2 + Phosphatidylethanolamine (13-methyl-tetradecanoyl, iso-C15)  (cytosol)
   Genes: L299_RS0121460

97. isohexadecanoyl-glycerol-3-phosphate O-acyltransferase, EC 2.3.1.15
   Glycerol 3-phosphate + H+ + fa6coa,Iso-C16:0 CoA Isohexadecanoyl-CoA → 1-isohexadecanoyl-sn-glycerol 3-phosphate (14-methyl-pentadecanoyl, iso-C16) + CoA  (cytosol)
   Genes: L299_RS0124780

98. isohexadecanoyl-1-acylglycerol-3-phosphate O-acyltransferase, EC 2.3.1.51
   1-isohexadecanoyl-sn-glycerol 3-phosphate (14-methyl-pentadecanoyl, iso-C16) + fa6coa,Iso-C16:0 CoA Isohexadecanoyl-CoA → CoA + H+ + 1,2-diisohexadecanoyl-sn-glycerol 3-phosphate (14-methyl-pentadecanoyl, iso-C16)  (cytosol)
   Genes: L299_RS0130335 or L299_RS0110205 or L299_RS0107780 or L299_RS0130330 or L299_RS0124785 or L299_RS0125900

99. isohexadecanoyl-phosphatidate cytidylyltransferase, EC 2.7.7.41
   CTP + H+ + 1,2-diisohexadecanoyl-sn-glycerol 3-phosphate (14-methyl-pentadecanoyl, iso-C16) → CDP-1,2-diisohexadecanoylglycerol (14-methyl-pentadecanoyl, iso-C16) + Diphosphate  (cytosol)
   Genes: L299_RS0107260

100. isohexadecanoyl-CDPdiacylglycerolsn-glycerol-3-phosphate 3-phosphatidyltransferase, EC 2.7.8.5
   CDP-1,2-diisohexadecanoylglycerol (14-methyl-pentadecanoyl, iso-C16) + Glycerol 3-phosphate → CMP + H+ + Phosphatidylglycerophosphate (14-methylpentadecanoyl, iso-C16)  (cytosol)
   Genes: L299_RS0110530 or L299_RS0118760 or L299_RS0102010

101. isohexadecanoyl-CDPdiacylglycerol-serine O-phosphatidyltransferase, EC 2.7.8.8
   CDP-1,2-diisohexadecanoylglycerol (14-methyl-pentadecanoyl, iso-C16) + L-serine → CMP + H+ + Phosphatidylserine (14-methyl-pentadecanoyl, iso-C16)  (cytosol)
   Genes: L299_RS0121455

102. isohexadecanoyl-phosphatidylserine decarboxylase, EC 4.1.1.65
   H+ + Phosphatidylserine (14-methyl-pentadecanoyl, iso-C16) → CO2 + Phosphatidylethanolamine (14-methyl-pentadecanoyl, iso-C16)  (cytosol)
   Genes: L299_RS0121460

103. isoheptadecanoyl-glycerol-3-phosphate O-acyltransferase, EC 2.3.1.15
   Glycerol 3-phosphate + fa11coa, Iso-C17:0 CoA Isoheptadecanoyl-CoA → 1-isoheptadecanoyl-sn-glycerol 3-phosphate (15-methyl-hexadecanoyl, iso-C17) + CoA  (cytosol)
   Genes: L299_RS0124780

104. isoheptadecanoyl-1-acylglycerol-3-phosphate O-acyltransferase, EC 2.3.1.51
   1-isoheptadecanoyl-sn-glycerol 3-phosphate (15-methyl-hexadecanoyl, iso-C17) + fa11coa, Iso-C17:0 CoA Isoheptadecanoyl-CoA → CoA + 1,2-diisoheptadecanoyl-sn-glycerol 3-phosphate (15-methyl-hexadecanoyl, iso-C17)  (cytosol)
   Genes: L299_RS0110205 or L299_RS0130330 or L299_RS0107780 or L299_RS0124785 or L299_RS0125900 or L299_RS0130335

105. isoheptadecanoyl-phosphatidate cytidylyltransferase, EC 2.7.7.41
   CTP + H+ + 1,2-diisoheptadecanoyl-sn-glycerol 3-phosphate (15-methyl-hexadecanoyl, iso-C17) → CDP-1,2-diisoheptadecanoylglycerol (15-methyl-hexadecanoyl, iso-C17) + Diphosphate  (cytosol)
   Genes: L299_RS0107260

106. isoheptadecanoyl-CDPdiacylglycerolsn-glycerol-3-phosphate 3-phosphatidyltransferase, EC 2.7.8.5
   CDP-1,2-diisoheptadecanoylglycerol (15-methyl-hexadecanoyl, iso-C17) + Glycerol 3-phosphate → CMP + H+ + Phosphatidylglycerophosphate (15-methyl-hexadecanoyl, iso-C17)  (cytosol)
   Genes: L299_RS0110530 or L299_RS0118760 or L299_RS0102010

107. isoheptadecanoyl-Phosphatidylglycerophosphate phosphohydrolase, EC 3.1.3.27
   H2O + Phosphatidylglycerophosphate (15-methyl-hexadecanoyl, iso-C17) → Phosphatidylglycerol (15-methyl-hexadecanoyl, iso-C17) + phosphate  (cytosol)

108. isoheptadecanoyl-CDPdiacylglycerol-serine O-phosphatidyltransferase, EC 2.7.8.8
   CDP-1,2-diisoheptadecanoylglycerol (15-methyl-hexadecanoyl, iso-C17) + L-serine → CMP + H+ + Phosphatidylserine (15-methyl-hexadecanoyl, iso-C17)  (cytosol)
   Genes: L299_RS0121455

109. isoheptadecanoyl-phosphatidylserine decarboxylase, EC 4.1.1.65
   H+ + Phosphatidylserine (15-methyl-hexadecanoyl, iso-C17) → CO2 + Phosphatidylethanolamine (15-methyl-hexadecanoyl, iso-C17)  (cytosol)
   Genes: L299_RS0121460

110. isoheptadecanoyl-phosphatidic acid phosphatase, EC 3.1.3.4
   H2O + 1,2-diisoheptadecanoyl-sn-glycerol 3-phosphate (15-methyl-hexadecanoyl, iso-C17) → 1,2-Diisoheptadecanoyl-sn-glycerol + phosphate  (cytosol)

111. glycerol-3-phosphate cytidylyltransferase, EC 2.7.7.39
   CTP + Glycerol 3-phosphate + H+ → CDPglycerol + Diphosphate  (cytosol)
   Genes: L299_RS0132050

112. Glycerol-3-Phosphate Dehydrogenase (NAD), EC 1.1.1.94
   Glycerol 3-phosphate + NAD+ ⇌ Dihydroxyacetone phosphate + H+ + NADH  (cytosol)
   Genes: L299_RS0114695 or L299_RS0107570

113. Alkaline Phosphatase, EC 3.1.3.1
   Dihydroxyacetone phosphate + H2O → glycerone + phosphate  (cytosol)
   Genes: L299_RS0112450

114. glycerol-3-phosphate dehydrogenase (NADP), EC 1.1.1.94
   Glycerol 3-phosphate + NADP+ → Dihydroxyacetone phosphate + H+ + NADPH  (cytosol)
   Genes: L299_RS0107570 or L299_RS0114695

115. Phosphatidylserine syntase (n-C18:0), EC 2.7.8.8
   CDP-1,2-dioctadecanoylglycerol + L-serine → CMP + H+ + phosphatidylserine (dioctadecanoyl, n-C18:0)  (cytosol)
   Genes: L299_RS0121455

116. Phosphatidylserine decarboxylase (n-C18:0), EC 4.1.1.65
   H+ + phosphatidylserine (dioctadecanoyl, n-C18:0) → CO2 + phosphatidylethanolamine (dioctadecanoyl, n-C18:0)  (cytosol)
   Genes: L299_RS0121460

117. Glycerophosphodiester Phosphodiesterase (Glycerophosphocholine), EC 3.1.4.2, 3.1.4.46
   sn-Glycero-3-phosphocholine + H2O → Choline + Glycerol 3-phosphate + H+  (cytosol)
   Genes: L299_RS0132060 or L299_RS0106185 or L299_RS0127920

118. Lysophospholipase L1 (2-acylglycerophosphoethanolamine, n-C12:0), EC 3.1.1.5
   1-Acyl-sn-glycero-3-phosphoethanolamine (n-C12:0) + H2O → laurate + sn-Glycero-3-phosphoethanolamine + H+  (cytosol)
   Genes: L299_RS0106970 or L299_RS0123435 or L299_RS0114530 or L299_RS0115310

119. Glycerophosphodiester phosphodiesterase (Glycerophosphoethanolamine), EC 3.1.4.46
   sn-Glycero-3-phosphoethanolamine + H2O → Ethanolamine + Glycerol 3-phosphate + H+  (cytosol)
   Genes: L299_RS0132060 or L299_RS0106185 or L299_RS0127920

120. Lysophospholipase L1 (2-acylglycerophosphoethanolamine, n-C14:0), EC 3.1.1.5
   1-Acyl-sn-glycero-3-phosphoethanolamine (n-C14:0) + H2O → sn-Glycero-3-phosphoethanolamine + H+ + tetradecanoate (n-C14:0)  (cytosol)
   Genes: L299_RS0106970 or L299_RS0123435 or L299_RS0115310 or L299_RS0114530

121. Lysophospholipase L1 (2-acylglycerophosphoethanolamine, n-C14:1), EC 3.1.1.5
   1-Acyl-sn-glycero-3-phosphoethanolamine (n-C14:1) + H2O → sn-Glycero-3-phosphoethanolamine + H+ + tetradecenoate (n-C14:1)  (cytosol)
   Genes: L299_RS0106970 or L299_RS0123435 or L299_RS0115310 or L299_RS0114530

122. Lysophospholipase L1 (2-acylglycerophosphoethanolamine, n-C16:0), EC 3.1.1.5
   1-Acyl-sn-glycero-3-phosphoethanolamine (n-C16:0) + H2O → sn-Glycero-3-phosphoethanolamine + H+ + Hexadecanoate (n-C16:0)  (cytosol)
   Genes: L299_RS0115310 or L299_RS0114530 or L299_RS0123435 or L299_RS0106970

123. Lysophospholipase L1 (2-acylglycerophosphoethanolamine, n-C16:1), EC 3.1.1.5
   1-Acyl-sn-glycero-3-phosphoethanolamine (n-C16:1) + H2O → sn-Glycero-3-phosphoethanolamine + H+ + Hexadecenoate (n-C16:1)  (cytosol)
   Genes: L299_RS0115310 or L299_RS0114530 or L299_RS0123435 or L299_RS0106970

124. Lysophospholipase L1 (2-acylglycerophosphoethanolamine, n-C18:0), EC 3.1.1.5
   1-Acyl-sn-glycero-3-phosphoethanolamine (n-C18:0) + H2O → sn-Glycero-3-phosphoethanolamine + H+ + octadecanoate (n-C18:0)  (cytosol)
   Genes: L299_RS0106970 or L299_RS0115310 or L299_RS0114530 or L299_RS0123435

125. Lysophospholipase L1 (2-acylglycerophosphoethanolamine, n-C18:1), EC 3.1.1.5
   1-Acyl-sn-glycero-3-phosphoethanolamine (n-C18:1) + H2O → sn-Glycero-3-phosphoethanolamine + H+ + octadecenoate (n-C18:1)  (cytosol)
   Genes: L299_RS0106970 or L299_RS0123435 or L299_RS0115310 or L299_RS0114530

126. Lysophospholipase L1 (2-acylglycerophosphoglycerol, n-C12:0), EC 3.1.1.5
   1-Acyl-sn-glycero-3-phosphoglycerol (n-C12:0) + H2O → laurate + Glycerophosphoglycerol + H+  (cytosol)
   Genes: L299_RS0123435 or L299_RS0115310 or L299_RS0114530 or L299_RS0106970

127. Glycerophosphodiester phosphodiesterase (Glycerophosphoglycerol), EC 3.1.4.46
   Glycerophosphoglycerol + H2O → Glycerol 3-phosphate + Glycerol + H+  (cytosol)
   Genes: L299_RS0106185 or L299_RS0132060 or L299_RS0127920

128. Lysophospholipase L1 (2-acylglycerophosphoglycerol, n-C14:0), EC 3.1.1.5
   1-Acyl-sn-glycero-3-phosphoglycerol (n-C14:0) + H2O → Glycerophosphoglycerol + H+ + tetradecanoate (n-C14:0)  (cytosol)
   Genes: L299_RS0106970 or L299_RS0114530 or L299_RS0115310 or L299_RS0123435

129. Lysophospholipase L1 (2-acylglycerophosphoglycerol, n-C14:1), EC 3.1.1.5
   1-Acyl-sn-glycero-3-phosphoglycerol (n-C14:1) + H2O → Glycerophosphoglycerol + H+ + tetradecenoate (n-C14:1)  (cytosol)
   Genes: L299_RS0114530 or L299_RS0115310 or L299_RS0123435 or L299_RS0106970

130. Lysophospholipase L1 (2-acylglycerophosphoglycerol, n-C16:0), EC 3.1.1.5
   1-Acyl-sn-glycero-3-phosphoglycerol (n-C16:0) + H2O → Glycerophosphoglycerol + H+ + Hexadecanoate (n-C16:0)  (cytosol)
   Genes: L299_RS0123435 or L299_RS0115310 or L299_RS0114530 or L299_RS0106970

131. Lysophospholipase L1 (2-acylglycerophosphoglycerol, n-C16:1), EC 3.1.1.5
   1-Acyl-sn-glycero-3-phosphoglycerol (n-C16:1) + H2O → Glycerophosphoglycerol + H+ + Hexadecenoate (n-C16:1)  (cytosol)
   Genes: L299_RS0106970 or L299_RS0123435 or L299_RS0115310 or L299_RS0114530

132. Lysophospholipase L1 (2-acylglycerophosphoglycerol, n-C18:0), EC 3.1.1.5
   1-Acyl-sn-glycero-3-phosphoglycerol (n-C18:0) + H2O → Glycerophosphoglycerol + H+ + octadecanoate (n-C18:0)  (cytosol)
   Genes: L299_RS0123435 or L299_RS0114530 or L299_RS0115310 or L299_RS0106970

133. Lysophospholipase L1 (2-acylglycerophosphoglycerol, n-C18:1), EC 3.1.1.5
   1-Acyl-sn-glycero-3-phosphoglycerol (n-C18:1) + H2O → Glycerophosphoglycerol + H+ + octadecenoate (n-C18:1)  (cytosol)
   Genes: L299_RS0123435 or L299_RS0114530 or L299_RS0115310 or L299_RS0106970

134. Lysophospholipase L2 (2-acylglycerophosphotidate, n-C12:0), EC 3.1.1.5
   2-dodecanoyl-sn-glycerol 3-phosphate + H2O → laurate + Glycerol 3-phosphate + 2 H+  (cytosol)
   Genes: L299_RS0106970 or L299_RS0123435 or L299_RS0115310 or L299_RS0114530

135. Lysophospholipase L2 (2-acylglycerophosphotidate, n-C14:0), EC 3.1.1.5
   2-tetradecanoyl-sn-glycerol 3-phosphate + H2O → Glycerol 3-phosphate + 2 H+ + tetradecanoate (n-C14:0)  (cytosol)
   Genes: L299_RS0123435 or L299_RS0115310 or L299_RS0114530 or L299_RS0106970

136. Lysophospholipase L2 (2-acylglycerophosphotidate, n-C14:1), EC 3.1.1.5
   2-tetradec-7-enoyl-sn-glycerol 3-phosphate + H2O → Glycerol 3-phosphate + 2 H+ + tetradecenoate (n-C14:1)  (cytosol)
   Genes: L299_RS0115310 or L299_RS0114530 or L299_RS0123435 or L299_RS0106970

137. Lysophospholipase L2 (2-acylglycerophosphotidate, n-C16:0), EC 3.1.1.5
   2-hexadecanoyl-sn-glycerol 3-phosphate + H2O → Glycerol 3-phosphate + 2 H+ + Hexadecanoate (n-C16:0)  (cytosol)
   Genes: L299_RS0115310 or L299_RS0114530 or L299_RS0123435 or L299_RS0106970

138. Lysophospholipase L2 (2-acylglycerophosphotidate, n-C16:1), EC 3.1.1.5
   2-hexadec-9-enoyl-sn-glycerol 3-phosphate + H2O → Glycerol 3-phosphate + 2 H+ + Hexadecenoate (n-C16:1)  (cytosol)
   Genes: L299_RS0106970 or L299_RS0114530 or L299_RS0115310 or L299_RS0123435

139. Lysophospholipase L2 (2-acylglycerophosphotidate, n-C18:0), EC 3.1.1.5
   2-octadecanoyl-sn-glycerol 3-phosphate + H2O → Glycerol 3-phosphate + 2 H+ + octadecanoate (n-C18:0)  (cytosol)
   Genes: L299_RS0115310 or L299_RS0114530 or L299_RS0123435 or L299_RS0106970

140. Lysophospholipase L2 (2-acylglycerophosphotidate, n-C18:1), EC 3.1.1.5
   2-octadec-11-enoyl-sn-glycerol 3-phosphate + H2O → Glycerol 3-phosphate + 2 H+ + octadecenoate (n-C18:1)  (cytosol)
   Genes: L299_RS0106970 or L299_RS0123435 or L299_RS0115310 or L299_RS0114530

141. Lysophospholipase L2 (2-acylglycerophosphoethanolamine, n-C12:0), EC 3.1.1.5
   2-Acyl-sn-glycero-3-phosphoethanolamine (n-C12:0) + H2O → laurate + sn-Glycero-3-phosphoethanolamine + H+  (cytosol)
   Genes: L299_RS0106970 or L299_RS0123435 or L299_RS0115310 or L299_RS0114530

142. Lysophospholipase L2 (2-acylglycerophosphoethanolamine, n-C14:0), EC 3.1.1.5
   2-Acyl-sn-glycero-3-phosphoethanolamine (n-C14:0) + H2O → sn-Glycero-3-phosphoethanolamine + H+ + tetradecanoate (n-C14:0)  (cytosol)
   Genes: L299_RS0115310 or L299_RS0114530 or L299_RS0123435 or L299_RS0106970

143. Lysophospholipase L2 (2-acylglycerophosphoethanolamine, n-C14:1), EC 3.1.1.5
   2-Acyl-sn-glycero-3-phosphoethanolamine (n-C14:1) + H2O → sn-Glycero-3-phosphoethanolamine + H+ + tetradecenoate (n-C14:1)  (cytosol)
   Genes: L299_RS0106970 or L299_RS0115310 or L299_RS0114530 or L299_RS0123435

144. Lysophospholipase L2 (2-acylglycerophosphoethanolamine, n-C16:0), EC 3.1.1.5
   2-Acyl-sn-glycero-3-phosphoethanolamine (n-C16:0) + H2O → sn-Glycero-3-phosphoethanolamine + H+ + Hexadecanoate (n-C16:0)  (cytosol)
   Genes: L299_RS0114530 or L299_RS0115310 or L299_RS0123435 or L299_RS0106970

145. Lysophospholipase L2 (2-acylglycerophosphoethanolamine, n-C16:1), EC 3.1.1.5
   2-Acyl-sn-glycero-3-phosphoethanolamine (n-C16:1) + H2O → sn-Glycero-3-phosphoethanolamine + H+ + Hexadecenoate (n-C16:1)  (cytosol)
   Genes: L299_RS0106970 or L299_RS0123435 or L299_RS0114530 or L299_RS0115310

146. Lysophospholipase L2 (2-acylglycerophosphoethanolamine, n-C18:0), EC 3.1.1.5
   2-Acyl-sn-glycero-3-phosphoethanolamine (n-C18:0) + H2O → sn-Glycero-3-phosphoethanolamine + H+ + octadecanoate (n-C18:0)  (cytosol)
   Genes: L299_RS0106970 or L299_RS0123435 or L299_RS0114530 or L299_RS0115310

147. Lysophospholipase L2 (2-acylglycerophosphoethanolamine, n-C18:1), EC 3.1.1.5
   2-Acyl-sn-glycero-3-phosphoethanolamine (n-C18:1) + H2O → sn-Glycero-3-phosphoethanolamine + H+ + octadecenoate (n-C18:1)  (cytosol)
   Genes: L299_RS0114530 or L299_RS0115310 or L299_RS0123435 or L299_RS0106970

148. Lysophospholipase L2 (2-acylglycerophosphoglycerol, n-C12:0), EC 3.1.1.5
   2-Acyl-sn-glycero-3-phosphoglycerol (n-C12:0) + H2O → laurate + Glycerophosphoglycerol + H+  (cytosol)
   Genes: L299_RS0114530 or L299_RS0115310 or L299_RS0123435 or L299_RS0106970

149. Lysophospholipase L2 (2-acylglycerophosphoglycerol, n-C14:0), EC 3.1.1.5
   2-Acyl-sn-glycero-3-phosphoglycerol (n-C14:0) + H2O → Glycerophosphoglycerol + H+ + tetradecanoate (n-C14:0)  (cytosol)
   Genes: L299_RS0106970 or L299_RS0114530 or L299_RS0115310 or L299_RS0123435

150. Lysophospholipase L2 (2-acylglycerophosphoglycerol, n-C14:1), EC 3.1.1.5
   2-Acyl-sn-glycero-3-phosphoglycerol (n-C14:1) + H2O → Glycerophosphoglycerol + H+ + tetradecenoate (n-C14:1)  (cytosol)
   Genes: L299_RS0123435 or L299_RS0114530 or L299_RS0115310 or L299_RS0106970

151. Lysophospholipase L2 (2-acylglycerophosphoglycerol, n-C16:0), EC 3.1.1.5
   2-Acyl-sn-glycero-3-phosphoglycerol (n-C16:0) + H2O → Glycerophosphoglycerol + H+ + Hexadecanoate (n-C16:0)  (cytosol)
   Genes: L299_RS0106970 or L299_RS0123435 or L299_RS0114530 or L299_RS0115310

152. Lysophospholipase L2 (2-acylglycerophosphoglycerol, n-C16:1), EC 3.1.1.5
   2-Acyl-sn-glycero-3-phosphoglycerol (n-C16:1) + H2O → Glycerophosphoglycerol + H+ + Hexadecenoate (n-C16:1)  (cytosol)
   Genes: L299_RS0106970 or L299_RS0123435 or L299_RS0115310 or L299_RS0114530

153. Lysophospholipase L2 (2-acylglycerophosphoglycerol, n-C18:0), EC 3.1.1.5
   2-Acyl-sn-glycero-3-phosphoglycerol (n-C18:0) + H2O → Glycerophosphoglycerol + H+ + octadecanoate (n-C18:0)  (cytosol)
   Genes: L299_RS0114530 or L299_RS0115310 or L299_RS0123435 or L299_RS0106970

154. Lysophospholipase L2 (2-acylglycerophosphoglycerol, n-C18:1), EC 3.1.1.5
   2-Acyl-sn-glycero-3-phosphoglycerol (n-C18:1) + H2O → Glycerophosphoglycerol + H+ + octadecenoate (n-C18:1)  (cytosol)
   Genes: L299_RS0115310 or L299_RS0114530 or L299_RS0123435 or L299_RS0106970